Cardiolipin Biosynthesis CL(16:0/16:0/16:0/i-17:0) (SMP0205889)

Organism: Homo sapiens
Category: Metabolite Pathway / Metabolic

Description
Cardiolipin (CL) is an important component of the inner mitochondrial membrane where it constitutes about 20% of the total lipid composition. It is essential for the optimal function of numerous enzymes that are involved in mitochondrial energy metabolism (Wikipedia). Cardiolipin biosynthesis occurs mainly in the mitochondria, but there also exists an alternative synthesis route for CDP-diacylglycerol that takes place in the endoplasmic reticulum. This second route may supplement this pathway. All membrane-localized enzymes are coloured dark green in the image. First, dihydroxyacetone phosphate (or glycerone phosphate) from glycolysis is used by the cytosolic enzyme glycerol-3-phosphate dehydrogenase [NAD(+)] to synthesize sn-glycerol 3-phosphate. Second, the mitochondrial outer membrane enzyme glycerol-3-phosphate acyltransferase esterifies an acyl-group to the sn-1 position of sn-glycerol 3-phosphate to form 1-acyl-sn-glycerol 3-phosphate (lysophosphatidic acid or LPA). Third, the enzyme 1-acyl-sn-glycerol-3-phosphate acyltransferase converts LPA into phosphatidic acid (PA or 1,2-diacyl-sn-glycerol 3-phosphate) by esterifying an acyl-group to the sn-2 position of the glycerol backbone. PA is then transferred to the inner mitochondrial membrane to continue cardiolipin synthesis. Fourth, magnesium-dependent phosphatidate cytidylyltransferase catalyzes the conversion of PA into CDP-diacylglycerol. Fifth, CDP-diacylglycerol--glycerol-3-phosphate 3-phosphatidyltransferase synthesizes phosphatidylglycerophosphate (PGP). Sixth, phosphatidylglycerophosphatase and protein-tyrosine phosphatase dephosphorylates PGP to form phosphatidylglycerol (PG). Last, cardiolipin synthase catalyzes the synthesis of cardiolipin by transferring a phosphatidyl group from a second CDP-diacylglycerol to PG. It requires a divalent metal cation cofactor.

Reactions among these elements
1. Dihydroxyacetone phosphate + NADH => Glycerol 3-phosphate + NAD; enzyme: Glycerol-3-phosphate dehydrogenase [NAD(+)], cytoplasmic (GPD1)
2. LysoPA(16:0/0:0) => PA(16:0/16:0); enzyme: Phosphatidate cytidylyltransferase 2
3. Cytidine triphosphate + PA(16:0/16:0) => Pyrophosphate + CDP-DG(16:0/16:0); enzyme: Phosphatidate cytidylyltransferase 2 (CDS2)
4. CDP-DG(16:0/16:0) => PGP(16:0/16:0); enzyme: CDP-diacylglycerol--glycerol-3-phosphate 3-phosphatidyltransferase, mitochondrial (PGS1)
5. PGP(16:0/16:0) => PG(16:0/16:0); enzyme: Phosphatidylglycerophosphatase and protein-tyrosine phosphatase 1 (PTPMT1)
6. PGP(16:0/16:0) + Water => PG(16:0/16:0) + Phosphate; enzyme: Phosphatidylglycerophosphatase and protein-tyrosine phosphatase 1 (PTPMT1)
7. CDP-DG(16:0/16:0) + Glycerol 3-phosphate => PGP(16:0/16:0) + Cytidine monophosphate; enzyme: CDP-diacylglycerol--glycerol-3-phosphate 3-phosphatidyltransferase, mitochondrial (PGS1)

Proteins
Glycerol-3-phosphate dehydrogenase [NAD(+)], cytoplasmic (GPD1, P21695); 1-Acyl-sn-glycerol-3-phosphate acyltransferase epsilon (AGPAT5, Q9NUQ2); Phosphatidate cytidylyltransferase 2 (CDS2, O95674); CDP-diacylglycerol--glycerol-3-phosphate 3-phosphatidyltransferase, mitochondrial (PGS1, Q32NB8); Phosphatidylglycerophosphatase and protein-tyrosine phosphatase 1 (PTPMT1, Q8WUK0); Cardiolipin synthase (CRLS1, Q9UJA2); Glycerol-3-phosphate acyltransferase

Genes in the diagram
GPAM

Metabolites
CDP-DG(16:0/16:0); Coenzyme A; Cytidine monophosphate; Cytidine triphosphate; Dihydroxyacetone phosphate; Glycerol 3-phosphate; Hydrogen Ion; LysoPA(16:0/0:0); NAD; NADH; PA(16:0/16:0); PG(16:0/16:0); PGP(16:0/16:0); Phosphate; Pyrophosphate; Water

References
PMID 16678169, PMID 21173190, PMID 22409430, PMID 16460752, PMID 24549054, PMID 7772607, PMID 14702039, PMID 17974005